One subsystem of AGORA 1.03 Clostridium sp. SY8519, a genome-scale metabolic model of Clostridium sp. SY8519: 9 reactions and 12 genes.

- Formate + Nicotinamide adenine dinucleotide → carbon dioxide + Nicotinamide adenine dinucleotide - reduced in the cytosol. Formate Dehydrogenase (EC 1.2.1.2), encoded by (1042156.7.peg.632 or 1042156.7.peg.55) or 1042156.7.peg.2274.
- glycolaldehyde + Water + Nicotinamide adenine dinucleotide ⇌ glycolate + 2 proton + Nicotinamide adenine dinucleotide - reduced in the cytosol. Glycolaldehyde dehydrogenase, encoded by 1042156.7.peg.1696.
- glycolate + O2 → glyoxylate + Hydrogen peroxide in the cytosol. Glycolate oxidase (EC 1.1.3.15), encoded by 1042156.7.peg.1709.
- glycolate + Ubiquinone-8 → glyoxylate + Ubiquinol-8 in the cytosol. Glycolate oxidase, encoded by 1042156.7.peg.1709.
- glycolate + Menaquinone 8 → glyoxylate + Menaquinol 8 in the cytosol. Glycolate oxidase, encoded by 1042156.7.peg.1709.
- 2-Demethylmenaquinone 8 + glycolate → 2-Demethylmenaquinol 8 + glyoxylate in the cytosol. Glycolate oxidase, encoded by 1042156.7.peg.1709.
- 3-hydroxypyruvate ⇌ 2-Hydroxy-3-oxopropanoate in the cytosol. hydroxypyruvate isomerase (EC 5.3.1.22), encoded by 1042156.7.peg.1694.
- 2-phosphonatoglycolate(3-) + Water → glycolate + hydrogenphosphate in the cytosol. Phosphoglycolate Phosphatase (EC 3.1.3.18), encoded by 1042156.7.peg.2147 or 1042156.7.peg.40.
- L-tartrate → Water + Oxaloacetate in the cytosol. L(+)-tartrate dehydratase (EC 4.2.1.32), encoded by (1042156.7.peg.1002 or 1042156.7.peg.1513) or (1042156.7.peg.1512 or 1042156.7.peg.1003).

Genes: 1042156.7.peg.632, 1042156.7.peg.55, 1042156.7.peg.2274, 1042156.7.peg.1696, 1042156.7.peg.1709, 1042156.7.peg.1694, 1042156.7.peg.2147, 1042156.7.peg.40, 1042156.7.peg.1002, 1042156.7.peg.1513, 1042156.7.peg.1512, 1042156.7.peg.1003

Subsystem: Glyoxylate and dicarboxylate metabolism